Francisella tularensis subsp. tularensis Schu 4 SEED model (ModelSEED/ProjectNotebooks): Branched-Chain Amino Acid Biosynthesis
Organism: Francisella tularensis subsp. tularensis SCHU S4
5 reactions and 4 genes.

1. 2,3-Dihydroxy-3-methylbutanoate hydro-lyase (rxn00898), EC 4.2.1.9
   2,3-Dihydroxy-isovalerate -> H2O + 3-Methyl-2-oxobutanoate  (cytosol)
   Genes: peg.204

2. (R)-2,3-Dihydroxy-3-methylpentanoate hydro-lyase (rxn03437), EC 4.2.1.9
   2,3-Dihydroxy-3-methylvalerate -> H2O + 3MOP  (cytosol)
   Genes: peg.204

3. pyruvate:thiamin diphosphate acetaldehydetransferase (rxn00011), EC 1.2.4.1
   Pyruvate + TPP + H+ -> CO2 + 2-Hydroxyethyl-ThPP  (cytosol)
   Genes: (peg.1356) or (peg.1556) or (peg.205)

4. 2-Acetolactate pyruvate-lyase (carboxylating) (rxn02185), EC 2.2.1.6
   TPP + ALCTT <-> Pyruvate + 2-Hydroxyethyl-ThPP  (cytosol)
   Genes: peg.205

5. (S)-2-Aceto-2-hydroxybutanoate pyruvate-lyase (carboxylating) (rxn03194), EC 2.2.1.6
   2-Oxobutyrate + 2-Hydroxyethyl-ThPP <-> TPP + 2-Aceto-2-hydroxybutanoate  (cytosol)
   Genes: peg.205

Genes: peg.1356, peg.1556, peg.205, peg.204